851.301 (emmamglass/Bacterial_Pathogens_GENRE_Database): Valine, leucine and isoleucine biosynthesis
Organism: Fusobacterium nucleatum
17 reactions and 9 genes.
The model file names no subsystems; reactions are grouped by the subsystem or pathway that their identifiers have in BiGG, VMH, KEGG or MetaCyc, so a group may be only a fragment of its pathway.
Gene identifiers with a prefix, such as fhw:RN87_02000, appear to be sequence matches in KEGG and can belong to other species.

reaction | equation | compartment | EC | gene rule | PMID
rxn32196_c: (R)-2-Methylmalate Hydro-Lyase | D-Citramalate ⇌ H2O + Citraconate | cytosol | 4.2.1.35 | fhw:RN87_02000 or fhw:RN87_02005 | -
rxn33387_c: 2-methylmaleate hydratase | Citraconate + H2O ⇌ D-erythro-3-Methylmalate | cytosol | - | fhw:RN87_02000 or fhw:RN87_02005 | -
rxn32091_c: (2R,3S)-3-methylmalate:NAD+ oxidoreductase | NAD + D-erythro-3-Methylmalate → NADH + CO2 + 2-Oxobutyrate | cytosol | 1.1.1.85 | fhw:RN87_02010 | -
rxn27667_c: Acetolactate Synthase | Pyruvate + H+ + 2-Oxobutyrate ⇌ CO2 + 2-Aceto-2-hydroxybutanoate | cytosol | 2.2.1.6 | fhw:RN87_01985 or fhw:RN87_01990 | -
rxn32798_c: (S)-2-Aceto-2-hydroxybutanoate:NADP+ oxidoreductase (isomerizing) | 2-Aceto-2-hydroxybutanoate ⇌ (R)-3-Hydroxy-3-methyl-2-oxopentanoate | cytosol | 1.1.1.86, 5.4.99.3 | fpei:C4N17_09370 | -
rxn31982_c: (R)-2,3-Dihydroxy-3-methylpentanoate:NADP+ oxidoreductase | NADP + 2,3-Dihydroxy-3-methylvalerate ⇌ NADPH + H+ + (R)-3-Hydroxy-3-methyl-2-oxopentanoate | cytosol | 1.1.1.86 | fpei:C4N17_09370 | -
rxn33015_c: Isopropylmalate Isomerase | 3-Isopropylmalate ⇌ H2O + 2-Isopropylmaleate | cytosol | 4.2.1.33 | fhw:RN87_02000 or fhw:RN87_02005 | -
rxn27543_c: Isopropylmalate Isomerase | 2-Isopropylmalate ⇌ 2-Isopropylmaleate + H2O | cytosol | 4.2.1.33 | fhw:RN87_02000 or fhw:RN87_02005 | -
rxn27818_c: Dihydroxy-Acid Dehydratase | 2,3-Dihydroxy-3-methylvalerate → H2O + 3MOP | cytosol | 4.2.1.9 | fhw:RN87_01975 | -
rxn30334_c: (S)-2-acetolactate pyruvate-lyase (carboxylating) | 2 Pyruvate + H+ → CO2 + (2S)-2-hydroxy-2-methyl-3-oxobutanoate | cytosol | 2.2.1.6, 4.1.3.18 | fhw:RN87_01985 or fhw:RN87_01990 | -
rxn35351_c: (R)-2,3-Dihydroxy-3-methylbutanoate:NADP+ oxidoreductase (isomerizing) | NADPH + H+ + (2S)-2-hydroxy-2-methyl-3-oxobutanoate ⇌ NADP + (2R)-2,3-dihydroxy-3-methylbutanoate | cytosol | 1.1.1.86 | fpei:C4N17_09370 | -
rxn35527_c: (R)-2,3-Dihydroxy-3-methylbutanoate hydro-lyase | (2R)-2,3-dihydroxy-3-methylbutanoate → H2O + 3-Methyl-2-oxobutanoate | cytosol | 4.2.1.9 | fhw:RN87_01975 | -
rxn30151_c: 2-Isopropylmalate Synthase | H2O + Acetyl-CoA + 3-Methyl-2-oxobutanoate → CoA + H+ + 2-Isopropylmalate | cytosol | 2.3.3.13, 4.1.3.12 | fhw:RN87_01995 | -
rxn29946_c: Valine--Pyruvate Aminotransferase | Pyruvate + L-Valine ⇌ L-Alanine + 3-Methyl-2-oxobutanoate | cytosol | 2.6.1.66 | bks:BBKW_1024 | -
rxn32500_c: (S)-2-Acetolactate methylmutase | (2S)-2-hydroxy-2-methyl-3-oxobutanoate ⇌ 2-Oxo-3-hydroxyisovalerate | cytosol | 1.1.1.86, 5.4.99.3 | fpei:C4N17_09370 | -
rxn31783_c: (R)-2,3-Dihydroxy-3-methylbutanoate:NADP+ oxidoreductase | NADP + 2,3-Dihydroxy-isovalerate ⇌ NADPH + H+ + 2-Oxo-3-hydroxyisovalerate | cytosol | 1.1.1.86 | fpei:C4N17_09370 | -
rxn37956_c: (2R,3S)-3-isopropylmalate:NAD+ oxidoreductase | NAD + 3-Isopropylmalate ⇌ 2-isopropyl-3-oxosuccinate + NADH + H+ | cytosol | 1.1.1.85 | fhw:RN87_02010 | -

Genes: fhw:RN87_02000, fhw:RN87_02005, fhw:RN87_01975, fhw:RN87_01985, fhw:RN87_01990, fhw:RN87_02010, fpei:C4N17_09370, fhw:RN87_01995, bks:BBKW_1024